chlorogenic acid biosynthesis I in an organism or community that the file does not name
Subsystem of B_producta (DriesClose/Validation-PaRMMoSaHN), a genome-scale metabolic model of an organism or community that the file does not name. It holds 8 reactions and 4 genes.

1. 4-Coumarate:CoA ligase (AMP-forming) (rxn01182_c0), EC 6.2.1.12
   ATP + CoA + 4-Coumarate -> PPi + H+ + AMP + 4-Coumaroyl-CoA  (cytosol)
   Genes: OCPOBL_00465 or OCPOBL_19090 or OCPOBL_28280
   KEGG R01616; MetaNetX MNXR94998

2. Caffeate:CoA ligase (AMP-forming) (rxn01427_c0), EC 6.2.1.12
   ATP + CoA + Caffeate -> PPi + H+ + AMP + Caffeoyl-CoA  (cytosol)
   Genes: OCPOBL_00465 or OCPOBL_19090 or OCPOBL_28280
   KEGG R01943; MetaNetX MNXR96446

3. S-Adenosyl-L-methionine:caffeoyl-CoA 3-O-methyltransferase (rxn01426_c0), EC 2.1.1.104
   S-Adenosyl-L-methionine + Caffeoyl-CoA <-> H+ + S-Adenosyl-homocysteine + Feruloyl-CoA  (cytosol)
   Genes: OCPOBL_25435
   KEGG R01942; MetaNetX MNXR107243

4. S-adenosyl-L-methionine:caffeoyl-CoA 3-O-methyltransferase (rxn04432_c0), EC 2.1.1.104
   S-Adenosyl-L-methionine + 5-Hydroxyferuloyl-CoA <-> 2 H+ + S-Adenosyl-homocysteine + Sinapoyl-CoA  (cytosol)
   Genes: OCPOBL_25435
   KEGG R06578; MetaNetX MNXR110365

5. Ferulate:CoA ligase (AMP-forming) (rxn01571_c0), EC 6.2.1.34
   ATP + CoA + Ferulate -> PPi + H+ + AMP + Feruloyl-CoA  (cytosol)
   Genes: OCPOBL_00465 or OCPOBL_19090 or OCPOBL_28280
   KEGG R02194; MetaNetX MNXR99582

6. Sinapate:CoA ligase (AMP-forming) (rxn01590_c0), EC 6.2.1.12
   ATP + CoA + Sinapate -> PPi + H+ + AMP + Sinapoyl-CoA  (cytosol)
   Genes: OCPOBL_00465 or OCPOBL_19090 or OCPOBL_28280
   KEGG R02221; MetaNetX MNXR107386

7. trans-Cinnamate:CoA ligase (AMP-forming) (rxn01613_c0), EC 6.2.1.12
   ATP + CoA + (E)-Cinnamate -> PPi + H+ + AMP + Cinnamoyl-CoA  (cytosol)
   Genes: OCPOBL_00465 or OCPOBL_19090 or OCPOBL_28280
   KEGG R02255; MetaNetX MNXR107411

8. 4-coumarate:CoA ligase (AMP-forming) (rxn04437_c0), EC 6.2.1.12
   ATP + CoA + 5-Hydroxyferulate -> PPi + AMP + 5-Hydroxyferuloyl-CoA  (cytosol)
   Genes: OCPOBL_00465 or OCPOBL_19090 or OCPOBL_28280
   KEGG R06583; MetaNetX MNXR110369

Genes: OCPOBL_00465, OCPOBL_19090, OCPOBL_28280, OCPOBL_25435